Pantothenate and CoA biosynthesis in Lactobacillus crispatus
Subsystem of Lactobacillus crispatus strain UMNLC5 (Tjmoutinho/Lactobacillus), a genome-scale metabolic model of Lactobacillus crispatus. It holds 9 reactions and 4 genes.
The model file names no subsystems; reactions are grouped by the subsystem or pathway that their identifiers have in BiGG, VMH, KEGG or MetaCyc, so a group may be only a fragment of its pathway.

1. ATP:pantothenate 4'-phosphotransferase (rxn12510_c), EC 2.7.1.33
   ATP + PAN <=> ADP + H+ + 4-phosphopantothenate  (cytosol)
   Genes: 47770__SBML_DOTISBML_DOT__peg_._489 or 47770__SBML_DOTISBML_DOT__peg_._489

2. (R)-4'-Phosphopantothenate:L-cysteine ligase (rxn09177_c), EC 6.3.2.5
   CTP + L-Cysteine + 4-phosphopantothenate => PPi + CMP + 2 H+ + (R)-4'-Phosphopantothenoyl-L-cysteine  (cytosol)
   Genes: 47770__SBML_DOTISBML_DOT__peg_._1014

3. ATP:pantothenate 4'-phosphotransferase (rxn03047_c), EC 2.7.1.33
   ATP + N-Pantothenoylcysteine <=> ADP + H+ + (R)-4'-Phosphopantothenoyl-L-cysteine  (cytosol)
   Genes: 47770__SBML_DOTISBML_DOT__peg_._489

4. N-[(R)-4'-Phosphopantothenoyl]-L-cysteine carboxy-lyase (rxn02341_c), EC 4.1.1.36
   H+ + (R)-4'-Phosphopantothenoyl-L-cysteine => CO2 + Phosphopantetheine  (cytosol)
   Genes: 47770__SBML_DOTISBML_DOT__peg_._1014 and 47770__SBML_DOTISBML_DOT__peg_._1014

5. ATP:pantetheine-4'-phosphate adenylyltransferase (rxn02175_c), EC 2.7.7.3
   ATP + Phosphopantetheine <=> PPi + Dephospho-CoA  (cytosol)
   Genes: 47770__SBML_DOTISBML_DOT__peg_._1338

6. ATP:dephospho-CoA 3'-phosphotransferase (rxn00100_c), EC 2.7.1.24
   ATP + Dephospho-CoA => ADP + CoA + H+  (cytosol)
   Genes: 47770__SBML_DOTISBML_DOT__peg_._820

7. ATP:pantothenate 4'-phosphotransferase (rxn02128_c), EC 2.7.1.33, 2.7.1.34
   ATP + Pantetheine <=> ADP + H+ + Phosphopantetheine  (cytosol)
   Genes: 47770__SBML_DOTISBML_DOT__peg_._489

8. (R)-4'-Phosphopantothenate:L-cysteine ligase (rxn12512_c), EC 6.3.2.5, 6.3.2.51
   ATP + L-Cysteine + 4-phosphopantothenate => PPi + AMP + 2 H+ + (R)-4'-Phosphopantothenoyl-L-cysteine  (cytosol)
   Genes: 47770__SBML_DOTISBML_DOT__peg_._1014

9. CoA:apo-[acyl-carrier-protein] pantetheinephosphotransferase (rxn06023_c), EC 2.7.8.-, 2.7.8.7
   CoA + apo-ACP => Adenosine 3-5-bisphosphate + ACP  (cytosol)